Lactobacillus salivarius strain CICC 23174 (Tjmoutinho/Lactobacillus): Porphyrin and chlorophyll metabolism
Organism: Ligilactobacillus salivarius
16 reactions and 2 genes.
The model file names no subsystems; reactions are grouped by the subsystem or pathway that their identifiers have in BiGG, VMH, KEGG or MetaCyc, so a group may be only a fragment of its pathway.

reaction | equation | compartment | EC | gene rule | PMID
rxn06979_c: cobyrinate:L-glutamine amido-ligase (ADP-forming) | 2 H2O + 2 ATP + 2 L-Glutamine + Cobyrinate <=> 2 ADP + 2 Phosphate + 2 L-Glutamate + 2 H+ + Cob(II)yrinate diamide | cytosol | 6.3.5.11 | 1624__SBML_DOT'SBML_DOT__peg_._422 | -
rxn06937_c: L-Glutamate:tRNA(Glu) ligase (AMP-forming) | ATP + L-Glutamate + tRNA-Glu => PPi + AMP + H+ + L-Glutamyl-tRNA-Glu | cytosol | 6.1.1.17, 6.1.1.24 | 1624__SBML_DOT'SBML_DOT__peg_._902 | -
rxn00056_c: Fe(II):oxygen oxidoreductase | 2 H2O + 4 fe3 => O2 + 4 H+ + 4 Fe2+ | cytosol | 1.16.3.1 | - | -
rxn02056_c: S-Adenosyl-L-methionine:uroporphyrin-III C-methyltransferase | Sirohydrochlorin + Fe2+ => 2 H+ + Siroheme | cytosol | 4.99.1.4 | - | -
rxn05029_c: ATP:cobinamide Cobeta-adenosyltransferase | ATP + H+ + Cobinamide => Triphosphate + Adenosyl cobinamide | cytosol | 2.5.1.17 | - | -
rxn03536_c: Adenosyl cobinamide kinase | ATP + Adenosyl cobinamide => ADP + H+ + Adenosyl cobinamide phosphate | cytosol | 2.7.1.156 | - | -
rxn03537_c: Adenosyl cobinamide phosphate guanyltransferase | GTP + Adenosyl cobinamide phosphate => PPi + H+ + Adenosylcobinamide-GDP | cytosol | 2.7.7.62 | - | -
rxn03538_c: Adenosylcobalamin 5'-phosphate synthase | alpha-Ribazole + Adenosylcobinamide-GDP => H+ + GMP + Calomide | cytosol | 2.7.8.26 | - | -
rxn00224_c: protoheme ferro-lyase (protoporphyrin-forming) | Heme + 2 H+ => Protoporphyrin + Fe2+ | cytosol | 4.99.1.1 | - | -
rxn02304_c: Protoporphyrinogen-IX:oxygen oxidoreductase | 6 H2O + 2 Protoporphyrin => 3 O2 + 2 ProtoporphyrinogenIX | cytosol | 1.3.3.4 | - | -
rxn02303_c: Coproporphyrinogen:oxygen oxidoreductase(decarboxylating) | 2 H2O + 2 CO2 + ProtoporphyrinogenIX => O2 + 2 H+ + CoproporphyrinogenIII | cytosol | 1.3.3.3 | - | -
rxn02288_c: Uroporphyrinogen-III carboxy-lyase | 4 CO2 + CoproporphyrinogenIII => 4 H+ + UroporphyrinogenIII | cytosol | 4.1.1.37 | - | -
rxn02287_c: S-Adenosyl-L-methionine:uroporphyrin-III C-methyltransferase | 2 S-Adenosyl-L-methionine + UroporphyrinogenIII => 2 S-Adenosyl-homocysteine + H+ + Precorrin 2 | cytosol | 2.1.1.107 | - | -
rxn02774_c: S-Adenosyl-L-methionine:uroporphyrin-III C-methyltransferase | NAD + Precorrin 2 => NADH + 2 H+ + Sirohydrochlorin | cytosol | 1.3.1.76 | - | -
rxn02897_c: Nicotinate-nucleotide:dimethylbenzimidazole phospho-D-ribosyltransferase | Nicotinate ribonucleotide + Dimethylbenzimidazole => H+ + Niacin + alpha-Ribazole 5'-phosphate | cytosol | 2.4.2.21 | - | -
rxn03150_c: alpha-ribazole 5-phosphate phosphatase | H2O + alpha-Ribazole 5'-phosphate => Phosphate + alpha-Ribazole | cytosol | 3.1.3.73 | - | -

Genes: 1624__SBML_DOT'SBML_DOT__peg_._902, 1624__SBML_DOT'SBML_DOT__peg_._422